Cardiolipin Biosynthesis CL(i-14:0/23:0/i-24:0/i-24:0) (SMP0345165)

Organism: Mus musculus
Category: Metabolite Pathway / Metabolic

Summary:
Cardiolipin (CL) is an important component of the inner mitochondrial membrane where it constitutes about 20% of the total lipid composition. It is essential for the optimal function of numerous enzymes that are involved in mitochondrial energy metabolism (Wikipedia). Cardiolipin biosynthesis occurs mainly in the mitochondria, but there also exists an alternative synthesis route for CDP-diacylglycerol that takes place in the endoplasmic reticulum. This second route may supplement this pathway. All membrane-localized enzymes are coloured dark green in the image. First, dihydroxyacetone phosphate (or glycerone phosphate) from glycolysis is used by the cytosolic enzyme glycerol-3-phosphate dehydrogenase [NAD(+)] to synthesize sn-glycerol 3-phosphate. Second, the mitochondrial outer membrane enzyme glycerol-3-phosphate acyltransferase esterifies an acyl-group to the sn-1 position of sn-glycerol 3-phosphate to form 1-acyl-sn-glycerol 3-phosphate (lysophosphatidic acid or LPA). Third, the enzyme 1-acyl-sn-glycerol-3-phosphate acyltransferase converts LPA into phosphatidic acid (PA or 1,2-diacyl-sn-glycerol 3-phosphate) by esterifying an acyl-group to the sn-2 position of the glycerol backbone. PA is then transferred to the inner mitochondrial membrane to continue cardiolipin synthesis. Fourth, magnesium-dependent phosphatidate cytidylyltransferase catalyzes the conversion of PA into CDP-diacylglycerol. Fifth, CDP-diacylglycerol--glycerol-3-phosphate 3-phosphatidyltransferase synthesizes phosphatidylglycerophosphate (PGP). Sixth, phosphatidylglycerophosphatase and protein-tyrosine phosphatase dephosphorylates PGP to form phosphatidylglycerol (PG). Last, cardiolipin synthase catalyzes the synthesis of cardiolipin by transferring a phosphatidyl group from a second CDP-diacylglycerol to PG. It requires a divalent metal cation cofactor.

References:
PMID 3027100, PMID 3755721, PMID 3015943, PMID 1721057, PMID 16682971, PMID 16141072